Porphyrin and chlorophyll metabolism in Thermovibrio ammonificans HB-1
Subsystem of KBase model GCF_000185805.1, a genome-scale metabolic model of Thermovibrio ammonificans HB-1. It holds 20 reactions and 10 genes.
The model file names no subsystems; reactions are grouped by the subsystem or pathway that their identifiers have in BiGG, VMH, KEGG or MetaCyc, so a group may be only a fragment of its pathway.

reaction | equation | compartment | EC | gene rule | PMID
rxn03384_c0: Uroporphyrinogen I carboxy-lyase | 4 H+ + UroporphyrinogenI <-> 4 CO2 + CoproporphyrinogenI | cytosol | 4.1.1.37 | THEAM_RS05550 | -
rxn03535_c0: ATP:cob(I)yrinic acid-a,c-diamide Cobeta-adenosyltransferase | ATP + H+ + Cob(I)yrinate diamide <-> Triphosphate + Adenosyl cobyrinate diamide | cytosol | 2.5.1.17 | THEAM_RS02885 | -
rxn05029_c0: ATP:cobinamide Cobeta-adenosyltransferase | ATP + H+ + Cobinamide <-> Triphosphate + Adenosyl cobinamide | cytosol | 2.5.1.17 | THEAM_RS02885 | -
rxn03536_c0: Adenosyl cobinamide kinase | ATP + Adenosyl cobinamide -> ADP + H+ + Adenosyl cobinamide phosphate | cytosol | 2.7.1.156 | - | -
rxn03537_c0: Adenosyl cobinamide phosphate guanyltransferase | GTP + Adenosyl cobinamide phosphate -> PPi + H+ + Adenosylcobinamide-GDP | cytosol | 2.7.7.62 | - | -
rxn03538_c0: Adenosylcobalamin 5'-phosphate synthase | alpha-Ribazole + Adenosylcobinamide-GDP -> H+ + GMP + Calomide | cytosol | 2.7.8.26 | - | -
rxn00029_c0: 5-aminolevulinate hydro-lyase (adding 5-aminolevulinate and cyclizing; porphobilinogen-forming) | 2 5-Aminolevulinate -> 2 H2O + H+ + Porphobilinogen | cytosol | 4.2.1.24 | THEAM_RS02665 | -
rxn00060_c0: porphobilinogen:(4-[2-carboxyethyl]-3-[carboxymethyl]pyrrol-2-yl)methyltransferase (hydrolysing) | H2O + 4 Porphobilinogen -> 4 NH3 + Hydroxymethylbilane | cytosol | 2.5.1.61, 4.3.1.8 | THEAM_RS02595 | -
rxn02264_c0: Hydroxymethylbilane hydro-lyase(cyclizing) | Hydroxymethylbilane <-> H2O + UroporphyrinogenIII | cytosol | 4.2.1.75 | THEAM_RS02590 | -
rxn02288_c0: Uroporphyrinogen-III carboxy-lyase | 4 H+ + UroporphyrinogenIII <-> 4 CO2 + CoproporphyrinogenIII | cytosol | 4.1.1.37 | THEAM_RS05550 | -
rxn02303_c0: Coproporphyrinogen:oxygen oxidoreductase(decarboxylating) | O2 + 2 H+ + CoproporphyrinogenIII -> 2 H2O + 2 CO2 + ProtoporphyrinogenIX | cytosol | 1.3.3.3 | - | -
rxn02304_c0: Protoporphyrinogen-IX:oxygen oxidoreductase | 3 O2 + 2 ProtoporphyrinogenIX <-> 6 H2O + 2 Protoporphyrin | cytosol | 1.3.3.4 | THEAM_RS05105 | -
rxn00224_c0: protoheme ferro-lyase (protoporphyrin-forming) | Protoporphyrin + Fe2+ <-> Heme + 2 H+ | cytosol | 4.99.1.1 | THEAM_RS05100 | -
rxn01629_c0: (S)-4-Amino-5-oxopentanoate 4,5-aminomutase | 5-Aminolevulinate <-> L-Glutamate1-semialdehyde | cytosol | 5.4.3.8 | THEAM_RS08090 | -
rxn06591_c0: L-glutamate-semialdehyde: NADP+ oxidoreductase(L-glutamyl-tRNA(Glu)-forming) | NADPH + H+ + L-Glutamyl-tRNA-Glu <-> NADP + L-Glutamate1-semialdehyde + tRNA-Glu | cytosol | 1.2.1.70 | THEAM_RS02600 | -
rxn06937_c0: L-Glutamate:tRNA(Glu) ligase (AMP-forming) | ATP + L-Glutamate + tRNA-Glu -> PPi + AMP + H+ + L-Glutamyl-tRNA-Glu | cytosol | 6.1.1.17, 6.1.1.24 | THEAM_RS02575 | -
rxn02774_c0: S-Adenosyl-L-methionine:uroporphyrin-III C-methyltransferase | NAD + Precorrin 2 -> NADH + 2 H+ + Sirohydrochlorin | cytosol | 1.3.1.76 | - | -
rxn02056_c0: S-Adenosyl-L-methionine:uroporphyrin-III C-methyltransferase | Sirohydrochlorin + Fe2+ -> 2 H+ + Siroheme | cytosol | 4.99.1.4 | - | -
rxn02897_c0: Nicotinate-nucleotide:dimethylbenzimidazole phospho-D-ribosyltransferase | Nicotinate ribonucleotide + Dimethylbenzimidazole -> H+ + Niacin + alpha-Ribazole 5'-phosphate | cytosol | 2.4.2.21 | - | -
rxn03150_c0: alpha-ribazole 5-phosphate phosphatase | H2O + alpha-Ribazole 5'-phosphate -> Phosphate + alpha-Ribazole | cytosol | 3.1.3.73 | - | -

Genes: THEAM_RS05550, THEAM_RS02595, THEAM_RS02590, THEAM_RS02885, THEAM_RS02575, THEAM_RS02665, THEAM_RS08090, THEAM_RS05105, THEAM_RS02600, THEAM_RS05100